Phosphatidylcholine Biosynthesis PC(22:5(7Z,10Z,13Z,16Z,19Z)/20:2(11Z,14Z)) (SMP0014954, PW015825)

Organism: Homo sapiens
Category: Metabolite Pathway / Metabolic

Summary:
Phosphatidylcholines (PC) are a class of phospholipids that incorporate a phosphocholine headgroup into a diacylglycerol backbone. They are the most abundant phospholipid in eukaryotic cell membranes and has both structural and signalling roles. In eukaryotes, there exist two phosphatidylcholine biosynthesis pathways: the Kennedy pathway and the methylation pathway. The Kennedy pathway begins with the direct phosphorylation of free choline into phosphocholine followed by conversion into CDP-choline and subsequently phosphatidylcholine. It is the major synthesis route in animals. The methylation pathway involves the 3 successive methylations of phosphatidylethanolamine to form phosphatidylcholine. The first reaction of the Kennedy pathway involves the cytosol-localized enzyme choline/ethanolamine kinase catalyzing the conversion of choline into phosphocholine. Second, choline-phosphate cytidylyltransferase, localized to the endoplasmic reticulum membrane, catalyzes the conversion of phosphocholine to CDP-choline. Last, choline/ethanolaminephosphotransferase catalyzes phosphatidylcholine biosynthesis from CDP-choline. It requires either magnesium or manganese ions as cofactors. A parallel Kennedy pathway forms phosphatidylethanolamine from ethanolamine - the only difference being a different enzyme, ethanolamine-phosphate cytidylyltransferase, catalyzing the second step. Phosphatidylethanolamine is also synthesized from phosphatidylserine in the mitochondrial membrane by phosphatidylserine decarboxylase. Phosphatidylethanolamine funnels into the methylation pathway in which phosphatidylethanolamine N-methyltransferase (PEMT) then catalyzes three sequential N-methylation steps to convert phosphatidylethanolamine to phosphatidylcholine. PEMT uses S-adenosyl-L-methionine as a methyl donor.

Proteins:
Phosphatidylethanolamine N-methyltransferase (PEMT, Q9UBM1); Phosphatidylserine decarboxylase proenzyme (PISD, Q9UG56); Ethanolamine-phosphate cytidylyltransferase (PCYT2, Q99447); Choline/ethanolaminephosphotransferase 1 (CEPT1, Q9Y6K0); Choline kinase alpha (CHKA, P35790); Choline-phosphate cytidylyltransferase A (PCYT1A, P49585)

Metabolites:
Adenosine diphosphate; Adenosine triphosphate; CDP-Choline; CDP-Ethanolamine; Carbon dioxide; Choline; Cytidine monophosphate; Cytidine triphosphate; DG(22:5(7Z,10Z,13Z,16Z,19Z)/20:2(11Z,14Z)/0:0); Ethanolamine; Hydrogen Ion; O-Phosphoethanolamine; PC(22:5(7Z,10Z,13Z,16Z,19Z)/20:2(11Z,14Z)); PE(22:5(7Z,10Z,13Z,16Z,19Z)/20:2(11Z,14Z)); PE-NMe(22:5(7Z,10Z,13Z,16Z,19Z)/20:2(11Z,14Z)); PE-NMe2(22:5(7Z,10Z,13Z,16Z,19Z)/20:2(11Z,14Z)); PS(22:5(7Z,10Z,13Z,16Z,19Z)/20:2(11Z,14Z)); Phosphorylcholine; Pyrophosphate; S-Adenosylhomocysteine; S-Adenosylmethionine

Reactions and transport:
1. PS(22:5(7Z,10Z,13Z,16Z,19Z)/20:2(11Z,14Z)) => Carbon dioxide + PE(22:5(7Z,10Z,13Z,16Z,19Z)/20:2(11Z,14Z)); enzyme: Phosphatidylserine decarboxylase proenzyme (PISD)
2. PE(22:5(7Z,10Z,13Z,16Z,19Z)/20:2(11Z,14Z)) + S-Adenosylmethionine => S-Adenosylhomocysteine + PE-NMe(22:5(7Z,10Z,13Z,16Z,19Z)/20:2(11Z,14Z)); enzyme: Phosphatidylethanolamine N-methyltransferase (PEMT)
3. PE-NMe(22:5(7Z,10Z,13Z,16Z,19Z)/20:2(11Z,14Z)) + S-Adenosylmethionine => S-Adenosylhomocysteine + PE-NMe2(22:5(7Z,10Z,13Z,16Z,19Z)/20:2(11Z,14Z)); enzyme: Phosphatidylethanolamine N-methyltransferase (PEMT); EC 2.1.1.71
4. PE-NMe2(22:5(7Z,10Z,13Z,16Z,19Z)/20:2(11Z,14Z)) + S-Adenosylmethionine => PC(22:5(7Z,10Z,13Z,16Z,19Z)/20:2(11Z,14Z)) + S-Adenosylhomocysteine; enzyme: Phosphatidylethanolamine N-methyltransferase (PEMT); EC 2.1.1.71
5. Ethanolamine + Adenosine triphosphate => Adenosine diphosphate + Hydrogen Ion + O-Phosphoethanolamine; enzyme: Choline kinase alpha (CHKA); EC 2.7.1.82
6. Cytidine triphosphate + O-Phosphoethanolamine => CDP-Ethanolamine + Pyrophosphate; enzyme: Ethanolamine-phosphate cytidylyltransferase (PCYT2); EC 2.7.7.14
7. CDP-Ethanolamine + DG(22:5(7Z,10Z,13Z,16Z,19Z)/20:2(11Z,14Z)/0:0) => Cytidine monophosphate + PE(22:5(7Z,10Z,13Z,16Z,19Z)/20:2(11Z,14Z)); enzyme: Choline/ethanolaminephosphotransferase 1 (CEPT1)
8. Choline + Adenosine triphosphate => Adenosine diphosphate + Phosphorylcholine; enzyme: Choline kinase alpha (CHKA)
9. Cytidine triphosphate + Phosphorylcholine => CDP-Choline + Pyrophosphate; enzyme: Choline-phosphate cytidylyltransferase A (PCYT1A); EC 2.7.7.15
10. CDP-Choline + DG(22:5(7Z,10Z,13Z,16Z,19Z)/20:2(11Z,14Z)/0:0) => Cytidine monophosphate + PC(22:5(7Z,10Z,13Z,16Z,19Z)/20:2(11Z,14Z)) + Hydrogen Ion; enzyme: Choline/ethanolaminephosphotransferase 1 (CEPT1)

References:
PMID 19915674, PMID 22791820, PMID 10893425, PMID 24387990, PMID 24387991, PMID 7918629, PMID 9083101, PMID 14702039